One subsystem of AGORA2 Escherichia coli DEC6D, a genome-scale metabolic model of Escherichia coli DEC6D, version 2.01: 20 reactions and 19 genes.

- N2-Acetyl-L-aminoadipyl-delta-phosphate + NADPH -> N2-Acetyl-L-aminoadipate semialdehyde + NADP+ + phosphate in the cytosol. Lysine biosynthesis AAA pathway 2/AcetylCoA to Lysine, encoded by WP_000799956.1 or BC03_RS04545.
- H2O + Lysopine + NADP+ <-> H+ + L-lysine + NADPH + Pyruvate in the cytosol. N2-(D-1-carboxylethyl)-L-lysine:NADP+ oxidoreductase (L-lysine-forming), encoded by WP_001295331.1 or BC03_RS19420.
- L-lysine <-> (3S)-3,6-Diaminohexanoate in the cytosol. Lysine 2,3-aminomutase (EC 5.4.3.2), encoded by BC03_RS01075.
- H+ + L-lysine -> 1,5-Diaminopentane + CO2 in the cytosol. lysine decarboxylase (EC 4.1.1.18), encoded by WP_001300904.1 or BC03_RS01145 or BC03_RS20610.
- 1,5-Diaminopentane + 2-Oxoglutarate -> L-glutamate + H2O + H+ + Piperideine in the cytosol. Cadaverine aminotranferase, no gene assigned.
- 5-Aminopentanoate + 2-Oxoglutarate <-> L-glutamate + 5-Oxopentanoate in the cytosol. 5-aminopentanoate:2-oxoglutarate aminotransferase (EC 2.6.1.48), no gene assigned.
- 2-Oxoglutarate + N-Succinyl-LL-2,6-diaminoheptanedioate <-> L-glutamate + N-Succinyl-2-L-amino-6-oxoheptanedioate in the cytosol. succinyldiaminopimelate transaminase (EC 2.6.1.17), encoded by 868163.3.4001_8.peg.
- H2O + NAD+ + 5-Oxopentanoate <-> Glutarate + 2 H+ + NADH in the cytosol. glutarate-semialdehyde:NAD+ oxidoreductase (EC 1.2.1.20), no gene assigned.
- ATP + CoA + Glutarate -> ADP + glutaryl-CoA(5-) + phosphate in the cytosol. glutaryl-CoA synthetase (EC 6.2.1.6), no gene assigned.
- 2 H2O + NAD+ + Piperideine -> 5-Aminopentanoate + H+ + NADH in the cytosol. Piperideine dehydrogenase (EC 1.5.1), no gene assigned.
- L-lysine <-> D-lysine in the cytosol. Lysine racemase, encoded by BC03_RS02580 or BC03_RS09770.
- L-Aspartate 4-semialdehyde + Pyruvate <-> 4-hydroxy-tetrahydrodipicolinate + H2O + H+ in the cytosol. 4-hydroxy-tetrahydrodipicolinate synthase, encoded by 868163.3.3021.peg or 868163.3.3022.peg.
- 4-hydroxy-tetrahydrodipicolinate + H+ + NADH <-> H2O + NAD+ + 2,3,4,5-Tetrahydrodipicolinate in the cytosol. 4-hydroxy-tetrahydrodipicolinate reductase, encoded by 868163.3.202.peg.
- H2O + H+ + 2,3,4,5-Tetrahydrodipicolinate -> L-2-Amino-6-oxopimelate in the cytosol. 2,3,4,5-Tetrahydrodipicolinate conversion to L-2-Amino-6-oxopimelate (spontaneous), no gene assigned.
- H2O + Succinyl-CoA + 2,3,4,5-Tetrahydrodipicolinate -> CoA + N-Succinyl-2-L-amino-6-oxoheptanedioate in the cytosol. tetrahydrodipicolinate succinylase (EC 2.3.1.117), encoded by 868163.3.343.peg.
- H2O + N6-Acetyl-LL-2,6-diaminoheptanedioate <-> LL-2,6-Diaminoheptanedioate + Acetate in the cytosol. N-acetyl-L,L-diaminopimelate deacetylase (EC 3.5.1.47), encoded by 868163.3.4493_17.peg.
- meso-2,6-Diaminoheptanedioate + H+ -> CO2 + L-lysine in the cytosol. diaminopimelate decarboxylase (EC 4.1.1.20), encoded by 868163.3.2692_21.peg.
- S-Adenosyl-L-methionine + Peptidyl-L-lysine -> Protein N6-Methyl-L-Lysine + S-Adenosyl-L-homocysteine in the cytosol. HMR 6975 (EC 2.1.1.43), encoded by BC03_RS10315.
- Protein N6-Methyl-L-Lysine + S-Adenosyl-L-methionine -> Protein N6,N6-dimethyl-L-lysine + S-Adenosyl-L-homocysteine in the cytosol. S-Adenosyl-L-Methionine:Cytochrome-C-L-Lysine N6-Methyltransferase (EC 2.1.1.43), encoded by BC03_RS10315.
- H2O + N-Succinyl-LL-2,6-diaminoheptanedioate -> LL-2,6-Diaminoheptanedioate + Succinate in the cytosol. succinyl-diaminopimelate desuccinylase (EC 3.5.1.18), encoded by 868163.3.3014.peg.

Subsystem: Lysine metabolism